# Fructose and mannose metabolism - Methanothermobacter sp. KEPCO-1
KEGG pathway metk00051
Organism: Methanothermobacter sp. KEPCO-1 (Prokaryotes > Archaea > Methanobacteriota > Methanothermobacter)
Projected from a reference pathway through KEGG orthologs, so not all of it need apply to this organism.
Only part of this genome's gene assignments is listed here.
Class: Metabolism > Carbohydrate metabolism

## Reactions
- D-Mannose 6-phosphate <=> D-Mannose 1-phosphate (R01818, EC 5.4.2.8). Catalysed by phosphomannomutase / phosphoglucomutase: FVF72_02875, glmM (FVF72_03695).
- D-Fructose 1,6-bisphosphate => D-Fructose 6-phosphate. D-Fructose 1,6-bisphosphate + H2O <=> D-Fructose 6-phosphate + Orthophosphate (R00762, EC 3.1.3.11). Catalysed by fructose 1,6-bisphosphate aldolase/phosphatase: FVF72_03235.
- D-Fructose 1,6-bisphosphate <=> D-Glyceraldehyde 3-phosphate. D-Fructose 1,6-bisphosphate <=> Glycerone phosphate + D-Glyceraldehyde 3-phosphate (R01068, EC 4.1.2.13). Catalysed by fructose 1,6-bisphosphate aldolase/phosphatase: FVF72_03235; fructose-bisphosphate aldolase / 2-amino-3,7-dideoxy-D-threo-hept-6-ulosonate synthase: FVF72_08665.
- D-Glyceraldehyde 3-phosphate <=> Glycerone phosphate (R01015, EC 5.3.1.1). Catalysed by triosephosphate isomerase (TIM): tpiA (FVF72_06385).
- D-Fructose 1-phosphate <=> Glycerone phosphate + D-Glyceraldehyde (R02568, EC 4.1.2.13). Catalysed by fructose 1,6-bisphosphate aldolase/phosphatase: FVF72_03235; fructose-bisphosphate aldolase / 2-amino-3,7-dideoxy-D-threo-hept-6-ulosonate synthase: FVF72_08665.
- L-Fuculose 1-phosphate => (S)-Lactaldehyde + Glycerone phosphate. L-Fuculose 1-phosphate <=> Glycerone phosphate + (S)-Lactaldehyde (R02262, EC 4.1.2.17). Catalysed by L-fuculose-phosphate aldolase: FVF72_04555.
